AGORA2 Bacillus cereus B5 2: Miscellaneous
Organism: Bacillus cereus B5 2
18 reactions and 44 genes.

- alpha-Amino acid + H2O + NADP+ <-> 2-Oxocarboxylate + NADPH + Ammonium in the cytosol. alpha-amino acid:NADP+ oxidoreductase (deaminating), encoded by WP_016086354.1 or KQ3_RS19650.
- H2O + L-2-Amino acid + NAD+ <-> 2-Oxocarboxylate + NADH + Ammonium in the cytosol. L-amino-aicd:NAD+ oxidoreductase (deaminating), encoded by WP_016086354.1 or KQ3_RS19650.
- D-Amino acid + H+ + Pyruvate <-> 2-Oxocarboxylate + D-alanine in the cytosol. D-Amino acid:pyruvate aminotransferase, encoded by WP_016085538.1 or WP_016088052.1.
- ADP + beta-L-Aldose 1-phosphate <-> ADP-aldose + phosphate in the cytosol. ADP:alpha-D-aldose-1-phosphate adenylyltransferase, encoded by WP_016088709.1.
- Amide + H2O <-> R total + Ammonium in the cytosol. Amide hydrolase, encoded by (KQ3_RS09895 or KQ3_RS28605) or WP_016087900.1 or (WP_016087074.1 or KQ3_RS12145 or KQ3_RS13725 or WP_016087600.1 or WP_016136736.1 or KQ3_RS15120).
- 2,3-bisphosphonato-D-glycerate(5-) + ATP + H+ <-> ADP + Cyclic 2,3-bisphospho-D-glycerate + phosphate in the cytosol. cyclic 2,3-diphosphoglycerate synthase, encoded by KQ3_RS26790 or WP_002159614.1.
- L-arginine + Glyceraldehyde 3-phosphate <-> H+ + L-N2-(2-Carboxyethyl)arginine + phosphate in the cytosol. D-Glyceraldehyde 3-phosphate phosphatase, encoded by KQ3_RS25195 or WP_016085493.1 or KQ3_RS25425 or WP_000413265.1.
- CO2 + H2O <-> H+ + Bicarbonate in the cytosol. Carboxylic Acid Dissociation (EC 4.2.1.1), encoded by WP_000838167.1 or KQ3_RS22880 or KQ3_RS14055 or WP_016087264.1. MetaNetX MNXR2856.
- Peptidylproline-(Omega=0) <-> Peptidylproline-(Omega=180) in the cytosol. Peptidylproline Cis-Trans-Isomerase (EC 5.2.1.8), encoded by WP_000710056.1. Rhea 16240; KEGG R04273.
- Histone-N6-Acetyl-L-Lysine + CoA <-> Histone-L-Lysine + Acetyl-CoA in the cytosol. Histone Acetyltransferase (EC 2.3.1.48), encoded by WP_016089620.1 or WP_016088062.1. Rhea 21995; KEGG R03552.
- 2-Hydroxymethylnaphthalene + NAD+ <-> 2-Naphthaldehyde + H+ + NADH in the cytosol. alcohol:NAD+ oxidoreductase, encoded by KQ3_RS20685 or WP_016087690.1 or WP_048894636.1 or WP_033659680.1 or KQ3_RS09760 or WP_016089219.1 or KQ3_RS11645.
- 1-Hydroxymethylnaphthalene + NAD+ <-> 1-Naphthaldehyde + H+ + NADH in the cytosol. alcohol:NAD+ oxidoreductase, encoded by WP_033659680.1 or WP_048894636.1 or WP_016087690.1 or KQ3_RS20685 or WP_016089219.1 or KQ3_RS09760 or KQ3_RS11645.
- Primary alcohol + NAD+ <-> Aldehyde + H+ + NADH in the cytosol. primary_alcohol:NAD+ oxidoreductase, encoded by KQ3_RS11645 or WP_033659680.1 or WP_016087690.1 or WP_048894636.1 or KQ3_RS20685 or KQ3_RS09760 or WP_016089219.1.
- [Acetyl-CoA carboxylase] phosphate + H2O <-> [Acetyl-CoA carboxylase] + H+ + phosphate in the cytosol. [Acetyl-CoA carboxylase] phosphate phosphohydrolase, encoded by WP_016089459.1 or WP_016087029.1.
- Hydrogen peroxide + methanol -> formaldehyde + 2 H2O in the cytosol. Peroxidase (Multiple Substrates) (EC 1.11.1.21, 1.11.1.6, 1.11.1.7), encoded by KQ3_RS13475 or KQ3_RS22770 or WP_016088914.1 or WP_016087365.1 or KQ3_RS04595. Rhea 30694; KEGG R00602; MetaNetX MNXR103159.
- Secondary alcohol + NAD+ <-> H+ + Ketone + NADH in the cytosol. Secondary_alcohol:NAD+ oxidoreductase, encoded by WP_016087690.1 or KQ3_RS20685 or WP_048894636.1 or WP_033659680.1 or KQ3_RS09760 or WP_016089219.1 or KQ3_RS11645.
- D-tagatofuranose 6-phosphate(2-) + CTP <-> D-tagatofuranose 1,6-bisphosphate(4-) + CDP + H+ in the cytosol. CTP:D-Tagatose 6-Phosphate 1-Phosphotransferase, encoded by WP_016085325.1 or KQ3_RS00055 or KQ3_RS00050. MetaNetX MNXR105355.
- D-tagatofuranose 6-phosphate(2-) + ITP(3-) <-> D-tagatofuranose 1,6-bisphosphate(4-) + H+ + IDP(3-) in the cytosol. ITP:D-Tagatose 6-Phosphate 1-Phosphotransferase, encoded by KQ3_RS00050 or WP_016085325.1 or KQ3_RS00055. MetaNetX MNXR105356.

Genes: WP_016086354.1, KQ3_RS19650, WP_016088709.1, KQ3_RS09895, KQ3_RS28605, WP_016087900.1, WP_016087074.1, KQ3_RS12145, KQ3_RS13725, WP_016087600.1, WP_016136736.1, KQ3_RS15120, KQ3_RS26790, WP_002159614.1, KQ3_RS25195, WP_016085493.1, KQ3_RS25425, WP_000413265.1, WP_000838167.1, KQ3_RS22880, KQ3_RS14055, WP_016087264.1, WP_000710056.1, WP_016089620.1, WP_016088062.1, KQ3_RS20685, WP_016087690.1, WP_048894636.1, WP_033659680.1, KQ3_RS09760, WP_016089219.1, KQ3_RS11645, WP_016089459.1, WP_016087029.1, KQ3_RS13475, KQ3_RS22770, WP_016088914.1, WP_016087365.1, KQ3_RS04595, WP_016085538.1, WP_016088052.1, WP_016085325.1, KQ3_RS00055, KQ3_RS00050